Proline Synthesis in Shewanella amazonensis SB2B
Subsystem of Shewanella_amazonensis_SB2B_SEED_model (yw595/SEED), a genome-scale metabolic model of Shewanella amazonensis SB2B. It holds 4 reactions and 3 genes.

- ATP + L-Glutamate + H+ <=> ADP + L-Glutamyl 5-phosphate in the cytosol. ATP:L-glutamate 5-phosphotransferase (EC 2.7.2.11), encoded by peg.2356.
- NADPH + L-Glutamyl 5-phosphate => NADP + Phosphate + L-Glutamate5-semialdehyde in the cytosol. L-Glutamate-5-semialdehyde:NADP+ 5-oxidoreductase (phosphorylationg) (EC 1.2.1.41), encoded by peg.2355.
- NAD + L-Proline <=> NADH + H+ + 1-Pyrroline-5-carboxylate in the cytosol. L-Proline:NAD+ 5-oxidoreductase (EC 1.5.1.2), encoded by peg.2319.
- NADP + L-Proline <=> NADPH + H+ + 1-Pyrroline-5-carboxylate in the cytosol. L-Proline:NADP+ 5-oxidoreductase (EC 1.5.1.2), encoded by peg.2319.